chitin degradation to ethanol in an organism or community that the file does not name
Subsystem of agita_genomic (mishakula-group/Dechloromonas_agitata_GSM), a genome-scale metabolic model of an organism or community that the file does not name. It holds 6 reactions and 10 genes.

1. ATP:acetate adenylyltransferase, EC 6.2.1.1
   ATP-c0 + Acetate-c0 => PPi-c0 + Acetyl adenylate-c0  (cytosol)
   Genes: NZ_KI912532_1_2342188_2344128 or NZ_KI912532_1_2902659_2904281 or NZ_KI912532_1_3363331_3361457 or NZ_KI912532_1_673582_671651

2. acetyl adenylate:CoA acetyltransferase, EC 6.2.1.1
   CoA-c0 + Acetyl adenylate-c0 => H+-c0 + AMP-c0 + Acetyl-CoA-c0  (cytosol)
   Genes: NZ_KI912532_1_2342188_2344128 or NZ_KI912532_1_2902659_2904281 or NZ_KI912532_1_3363331_3361457 or NZ_KI912532_1_673582_671651

3. acetyl-CoA:glyoxylate C-acetyltransferase (thioester-hydrolysing, carboxymethyl-forming), EC 2.3.3.9, 4.1.3.2
   H2O-c0 + Glyoxalate-c0 + Acetyl-CoA-c0 => H+-c0 + CoA-c0 + L-Malate-c0  (cytosol)
   Genes: NZ_KI912532_1_3469975_3471546

4. Acetate:CoA ligase (AMP-forming), EC 6.2.1.1
   ATP-c0 + CoA-c0 + Acetate-c0 => PPi-c0 + H+-c0 + AMP-c0 + Acetyl-CoA-c0  (cytosol)
   Genes: NZ_KI912532_1_2342188_2344128 or NZ_KI912532_1_2902659_2904281 or NZ_KI912532_1_3363331_3361457 or NZ_KI912532_1_673582_671651

5. oxaloacetate carboxy-lyase (pyruvate-forming), EC 1.1.1.40
   H+-c0 + Oxaloacetate-c0 => CO2-c0 + Pyruvate-c0  (cytosol)
   Genes: NZ_KI912532_1_1171643_1172845 or NZ_KI912532_1_247539_246334 or NZ_KI912532_1_3464322_3464810

6. (S)-malate:NAD+ oxidoreductase (decarboxylating), EC 1.1.1.38
   NAD-c0 + L-Malate-c0 => CO2-c0 + Pyruvate-c0 + NADH-c0  (cytosol)
   Genes: NZ_KI912532_1_1171685_1172851 or NZ_KI912532_1_247494_246328 Closed in the default model.